One subsystem of 817.86 (emmamglass/PATHGENN), a genome-scale metabolic model of Bacteroides fragilis: 4 reactions and 5 genes.
The model file names no subsystems; reactions are grouped by the subsystem or pathway that their identifiers have in BiGG, VMH, KEGG or MetaCyc, so a group may be only a fragment of its pathway.
The model names genes by KEGG entries, such as efa:EF1125. These are probably homologs, not this organism's own genes.

1. L-ascorbate 6-phosphate lactonase, EC 3.1.1.-
   L-Ascorbate 6-phosphate + H2O ⇌ 3-keto-L-gulonate-6-phosphate  (cytosol)
   Genes: efa:EF1125 or saci:Sinac_5692

2. L-Gulono-1,4-lactone lactonohydrolase, EC 3.1.1.17, 3.1.1.25
   L-Gulonolactone + H2O ⇌ Gulonate + H+  (cytosol)
   Genes: psl:Psta_4204

3. D-Glucuronolactone:NAD+ oxidoreductase, EC 1.2.1.3
   Glucurone + 2 H2O + NAD ⇌ D-Glucarate + NADH + 3 H+  (cytosol)
   Genes: sld:T261_0279

4. L-Galactose:Nad+ 1-Oxidoreductase, EC 1.1.1.122, 1.1.1.316
   L-Galactose + NAD ⇌ L-Galactono-1,4-lactone + NADH + H+  (cytosol)
   Genes: rhoz:GXP67_16440

Subsystem: Ascorbate and aldarate metabolism